A KEGG organism pathway
Organism: Variovorax sp. EBFNA2 (Prokaryotes > Bacteria > Betaproteobacteria > Variovorax)
Derived from the reference map by orthology, which does not show that the pathway is active here.
Only part of this genome's gene assignments is listed here.

## Reaction sequence 1 (genes listed for only part of it)
1. D-Glucose 1-phosphate => ADP-glucose. ATP + D-Glucose 1-phosphate <=> Diphosphate + ADP-glucose (R00948, EC 2.7.7.27). Catalysed by glucose-1-phosphate adenylyltransferase: glgC (RZE79_02300).
2. ADP-glucose => Amylose. ADP-glucose + Amylose <=> ADP + Amylose (R02421, EC 2.4.1.21). Catalysed by starch synthase: glgA (RZE79_02295).
3. Amylose <=> Starch (R02110, EC 2.4.1.18). Catalysed by 1,4-alpha-glucan branching enzyme: glgB (RZE79_02310), glgB (RZE79_12890).
4. Starch => Maltodextrin. Starch + n H2O <=> (n+1) Maltodextrin (R11261, EC 3.2.1.68). Catalysed by isoamylase: glgX (RZE79_02305), glgX (RZE79_12910).
5. Maltodextrin <=> 1-alpha-D-[(1->4)-alpha-D-Glucosyl](n-1)-alpha-D-glucopyranoside. Reaction R01824.
6. 1-alpha-D-[(1->4)-alpha-D-Glucosyl](n-1)-alpha-D-glucopyranoside => alpha,alpha-Trehalose. 1-alpha-D-[(1->4)-alpha-D-Glucosyl](n-1)-alpha-D-glucopyranoside + H2O <=> alpha,alpha-Trehalose + Maltodextrin (R11256, EC 3.2.1.141). Catalysed by maltooligosyltrehalose trehalohydrolase: treZ (RZE79_12915).

## Reaction sequence 2
1. Starch => D-Glucose 1-phosphate. Starch + Orthophosphate <=> Amylose + D-Glucose 1-phosphate (R02111, EC 2.4.1.1). Catalysed by glycogen phosphorylase: RZE79_02290.
2. D-Glucose 1-phosphate <=> D-Glucose 6-phosphate (R08639, EC 5.4.2.2). Catalysed by phosphoglucomutase: pgm (RZE79_15465).

## Further reactions
D-Glucose 1-phosphate => UDP-glucose. UTP + D-Glucose 1-phosphate <=> Diphosphate + UDP-glucose (R00289, EC 2.7.7.9). Catalysed by UTP--glucose-1-phosphate uridylyltransferase: galU (RZE79_24435).
D-Glucose 6-phosphate <=> D-Fructose 6-phosphate (R00771, EC 5.3.1.9). Catalysed by glucose-6-phosphate isomerase: pgi (RZE79_05075).
alpha,alpha'-Trehalose 6-phosphate => alpha,alpha-Trehalose. alpha,alpha'-Trehalose 6-phosphate + H2O <=> alpha,alpha-Trehalose + Orthophosphate (R02778, EC 3.1.3.12). Catalysed by trehalose 6-phosphate phosphatase: otsB (RZE79_04620).
Maltose => D-Glucose. Maltose + H2O <=> 2 D-Glucose (R00028, EC 3.2.1.20). Catalysed by alpha-glucosidase: RZE79_02315.
Sucrose => D-Glucose + D-Fructose. Sucrose + H2O <=> D-Fructose + D-Glucose (R00801, EC 3.2.1.20). Catalysed by alpha-glucosidase: RZE79_02315.
UDP-glucose => Cellulose. UDP-glucose + Cellulose <=> UDP + Cellulose (R02889, EC 2.4.1.12). Catalysed by cellulose synthase (UDP-forming): bcsA (RZE79_15430).

Name of this pathway: Starch and sucrose metabolism - Variovorax sp. EBFNA2
KEGG pathway vae00500
Class: Metabolism > Carbohydrate metabolism

## Modules complete in this genome
Trehalose biosynthesis, D-glucose-1P => trehalose (M00565)
Glycogen biosynthesis, glucose-1P => glycogen/starch (M00854)
